Reactions with no subsystem in Parageobacillus toebii
Subsystem of Parageobacillus_toebii_MAG_03_testmultiplegenomes (TheMEMOLab/SalmonMicrobialGenomeAtlas_SMGA), a genome-scale metabolic model of Parageobacillus toebii. It holds 11 reactions and 33 genes.

reaction | equation | compartment | EC | gene rule | PMID
ATP synthase (four protons for one ATP) | ADP [cytosol] + 4 proton [extracellular space] + hydrogenphosphate [cytosol] <=> ATP [cytosol] + Water [cytosol] + 3 proton [cytosol] | several | 3.6.3.14 | Parageobacillus_toebii_MAG_03__testmultiplegenomes.RAST.CDS.1055 or Parageobacillus_toebii_MAG_03__testmultiplegenomes.RAST.CDS.1057 or (Parageobacillus_toebii_MAG_03__testmultiplegenomes.RAST.CDS.1897 and Parageobacillus_toebii_MAG_03__testmultiplegenomes.RAST.CDS.1053 and Parageobacillus_toebii_MAG_03__testmultiplegenomes.RAST.CDS.1052 and (Parageobacillus_toebii_MAG_03__testmultiplegenomes.RAST.CDS.1059 or Parageobacillus_toebii_MAG_03__testmultiplegenomes.RAST.CDS.1060) and Parageobacillus_toebii_MAG_03__testmultiplegenomes.RAST.CDS.1051 and Parageobacillus_toebii_MAG_03__testmultiplegenomes.RAST.CDS.1054) or Parageobacillus_toebii_MAG_03__testmultiplegenomes.RAST.CDS.1058 | -
cytochrome-c oxidase (2 protons) | 2 Ferrocytochrome C + 2 proton + 0.5 O2 => 2 Ferricytochrome c + Water | cytosol | - | Parageobacillus_toebii_MAG_03__testmultiplegenomes.RAST.CDS.2463 or Parageobacillus_toebii_MAG_03__testmultiplegenomes.RAST.CDS.2464 | -
cytochrome-c oxidase (H+/e- = 2) | 2 Ferrocytochrome C [cytosol] + 6 proton [cytosol] + 0.5 O2 [cytosol] => 2 Ferricytochrome c [cytosol] + Water [cytosol] + 4 proton [extracellular space] | several | 1.9.3.1 | Parageobacillus_toebii_MAG_03__testmultiplegenomes.RAST.CDS.2463 and Parageobacillus_toebii_MAG_03__testmultiplegenomes.RAST.CDS.2464 | -
hydrogenase (ubiquinone-8: 2 protons) | Hydrogen [cytosol] + 2 proton [cytosol] + Ubiquinone-8 [cytosol] => 2 proton [extracellular space] + Ubiquinol-8 [cytosol] | several | - | Parageobacillus_toebii_MAG_03__testmultiplegenomes.RAST.CDS.1327 or Parageobacillus_toebii_MAG_03__testmultiplegenomes.RAST.CDS.3091 | -
NADH dehydrogenase (ubiquinone-8 ) | proton + Nicotinamide adenine dinucleotide - reduced + Ubiquinone-8 => Nicotinamide adenine dinucleotide + Ubiquinol-8 | cytosol | - | Parageobacillus_toebii_MAG_03__testmultiplegenomes.RAST.CDS.2107 or (Parageobacillus_toebii_MAG_03__testmultiplegenomes.RAST.CDS.663 or Parageobacillus_toebii_MAG_03__testmultiplegenomes.RAST.CDS.3219) or Parageobacillus_toebii_MAG_03__testmultiplegenomes.RAST.CDS.1300 | -
NADH dehydrogenase (ubiquinone-8 & 3.5 protons) | 4.5 proton [cytosol] + Nicotinamide adenine dinucleotide - reduced [cytosol] + Ubiquinone-8 [cytosol] => 3.5 proton [extracellular space] + Nicotinamide adenine dinucleotide [cytosol] + Ubiquinol-8 [cytosol] | several | 1.6.5.3 | Parageobacillus_toebii_MAG_03__testmultiplegenomes.RAST.CDS.1900 and Parageobacillus_toebii_MAG_03__testmultiplegenomes.RAST.CDS.1904 and Parageobacillus_toebii_MAG_03__testmultiplegenomes.RAST.CDS.1903 and Parageobacillus_toebii_MAG_03__testmultiplegenomes.RAST.CDS.1908 and Parageobacillus_toebii_MAG_03__testmultiplegenomes.RAST.CDS.1907 and Parageobacillus_toebii_MAG_03__testmultiplegenomes.RAST.CDS.1899 and Parageobacillus_toebii_MAG_03__testmultiplegenomes.RAST.CDS.1905 and Parageobacillus_toebii_MAG_03__testmultiplegenomes.RAST.CDS.1902 and Parageobacillus_toebii_MAG_03__testmultiplegenomes.RAST.CDS.1901 and Parageobacillus_toebii_MAG_03__testmultiplegenomes.RAST.CDS.1898 and Parageobacillus_toebii_MAG_03__testmultiplegenomes.RAST.CDS.1906 | -
NADH dehydrogenase (demethylmenaquinone-8 & 0 protons) | 2-Demethylmenaquinone 8 + proton + Nicotinamide adenine dinucleotide - reduced => 2-Demethylmenaquinol 8 + Nicotinamide adenine dinucleotide | cytosol | - | (Parageobacillus_toebii_MAG_03__testmultiplegenomes.RAST.CDS.663 or Parageobacillus_toebii_MAG_03__testmultiplegenomes.RAST.CDS.3219) or Parageobacillus_toebii_MAG_03__testmultiplegenomes.RAST.CDS.2107 | -
Nitrate reductase (Ubiquinol-8) | 2 proton [cytosol] + Nitrate [cytosol] + Ubiquinol-8 [cytosol] => Water [cytosol] + 2 proton [extracellular space] + Nitrite [cytosol] + Ubiquinone-8 [cytosol] | several | - | Parageobacillus_toebii_MAG_03__testmultiplegenomes.RAST.CDS.1568 and Parageobacillus_toebii_MAG_03__testmultiplegenomes.RAST.CDS.1567 and Parageobacillus_toebii_MAG_03__testmultiplegenomes.RAST.CDS.1569 and Parageobacillus_toebii_MAG_03__testmultiplegenomes.RAST.CDS.1566 | -
NADH dehydrogenase (menaquinone-8 & 0 protons) | proton + Menaquinone 8 + Nicotinamide adenine dinucleotide - reduced => Menaquinol 8 + Nicotinamide adenine dinucleotide | cytosol | - | (Parageobacillus_toebii_MAG_03__testmultiplegenomes.RAST.CDS.663 or Parageobacillus_toebii_MAG_03__testmultiplegenomes.RAST.CDS.3219) or Parageobacillus_toebii_MAG_03__testmultiplegenomes.RAST.CDS.2107 | -
Nitrate reductase (Menaquinol-8) | 2 proton [cytosol] + Menaquinol 8 [cytosol] + Nitrate [cytosol] => Water [cytosol] + 2 proton [extracellular space] + Menaquinone 8 [cytosol] + Nitrite [cytosol] | several | - | Parageobacillus_toebii_MAG_03__testmultiplegenomes.RAST.CDS.1569 and Parageobacillus_toebii_MAG_03__testmultiplegenomes.RAST.CDS.1566 and Parageobacillus_toebii_MAG_03__testmultiplegenomes.RAST.CDS.1567 and Parageobacillus_toebii_MAG_03__testmultiplegenomes.RAST.CDS.1568 | -
bio1 | 0.00280616 10-Formyltetrahydrofolate + 0.00280616 2-Demethylmenaquinone 8 + 0.00280616 5-Methyltetrahydrofolate + 0.00280616 acyl carrier protein + 0.0250106 Peptidoglycan polymer (n subunits) + 0.00280616 Adenosylcobalamin + 0.427934 L-alanine + 0.00280616 S-Adenosyl-L-methionine + 0.246697 L-arginine + 0.200831 L-asparagine + 0.200831 L-aspartate + 40.1102 ATP + 0.00280616 Biotin + 0.00280616 calcium(2+) + 0.00280616 Chloride + 0.0311453 cardiolipin (tetraoctadecanoyl, n-C18:0) + 0.00280616 Coenzyme A + 0.00280616 Co2+ + 0.0250106 core oligosaccharide lipid A + 0.0841036 CTP + 0.00280616 Cu2+ + 0.0761465 L-cysteine + 0.0184252 dATP + 0.0136186 dCTP + 0.0136186 dGTP + DNA replication + 0.0184252 dTTP + 0.00280616 Flavin adenine dinucleotide oxidized + 0.00280616 Fe2+ + 0.00280616 Fe3+ + 0.00280616 FMN + 0.219088 L-glutamine + 0.219088 L-glutamate + 0.50987 Glycine + 0.00280616 Reduced glutathione + 0.135407 GTP + 35.5403 Water + 0.0792636 L-histidine + 0.241799 L-isoleucine + 0.00280616 potassium + 0.375389 L-leucine + 0.285438 L-lysine + 0.127801 L-methionine + 0.00280616 magnesium + 0.00280616 Mn2+ + 0.00280616 Menaquinone 8 + 0.00280616 Nicotinamide adenine dinucleotide + 0.00280616 Nicotinamide adenine dinucleotide phosphate + 0.0311453 phosphatidylethanolamine (dioctadecanoyl, n-C18:0) + 0.0311453 Phosphatidylglycerol (dioctadecanoyl, n-C18:0) + 0.154519 L-phenylalanine + 0.00280616 Protoheme + 0.184355 L-proline + Protein biosynthesis + 0.00280616 Putrescine + 0.00280616 Pyridoxal 5-phosphate + 0.00280616 Ubiquinone-8 + 0.00280616 Riboflavin + RNA transcription + 0.179456 L-serine + 0.00280616 Siroheme + 0.00280616 sulfate + 0.00280616 Spermidine + 0.00280616 5,6,7,8-Tetrahydrofolate + 0.00280616 Thiamine diphosphate + 0.211073 L-threonine + 0.0472019 L-tryptophan + 0.120677 L-tyrosine + 0.00280616 UDP-N-acetyl-alpha-D-glucosamine(2-) + 0.0250106 Undecaprenyl diphosphate + 0.0908319 UTP + 0.352233 L-valine + 0.00280616 Zinc => 0.0250106 Peptidoglycan polymer (n-1 subunits) + 40 ADP + 0.00280616 apoprotein + Produced biomass + 0.00280616 Cobinamide + 0.00280616 5,6-Dimethylbenzimidazole + 40 proton + 39.9972 hydrogenphosphate + 0.484606 Diphosphate | cytosol | - | - | -

Genes: Parageobacillus_toebii_MAG_03__testmultiplegenomes.RAST.CDS.1055, Parageobacillus_toebii_MAG_03__testmultiplegenomes.RAST.CDS.1057, Parageobacillus_toebii_MAG_03__testmultiplegenomes.RAST.CDS.1897, Parageobacillus_toebii_MAG_03__testmultiplegenomes.RAST.CDS.1053, Parageobacillus_toebii_MAG_03__testmultiplegenomes.RAST.CDS.1052, Parageobacillus_toebii_MAG_03__testmultiplegenomes.RAST.CDS.1059, Parageobacillus_toebii_MAG_03__testmultiplegenomes.RAST.CDS.1060, Parageobacillus_toebii_MAG_03__testmultiplegenomes.RAST.CDS.1051, Parageobacillus_toebii_MAG_03__testmultiplegenomes.RAST.CDS.1054, Parageobacillus_toebii_MAG_03__testmultiplegenomes.RAST.CDS.1058, Parageobacillus_toebii_MAG_03__testmultiplegenomes.RAST.CDS.2463, Parageobacillus_toebii_MAG_03__testmultiplegenomes.RAST.CDS.2464, Parageobacillus_toebii_MAG_03__testmultiplegenomes.RAST.CDS.1327, Parageobacillus_toebii_MAG_03__testmultiplegenomes.RAST.CDS.3091, Parageobacillus_toebii_MAG_03__testmultiplegenomes.RAST.CDS.663, Parageobacillus_toebii_MAG_03__testmultiplegenomes.RAST.CDS.3219, Parageobacillus_toebii_MAG_03__testmultiplegenomes.RAST.CDS.2107, Parageobacillus_toebii_MAG_03__testmultiplegenomes.RAST.CDS.1300, Parageobacillus_toebii_MAG_03__testmultiplegenomes.RAST.CDS.1900, Parageobacillus_toebii_MAG_03__testmultiplegenomes.RAST.CDS.1904, Parageobacillus_toebii_MAG_03__testmultiplegenomes.RAST.CDS.1903, Parageobacillus_toebii_MAG_03__testmultiplegenomes.RAST.CDS.1908, Parageobacillus_toebii_MAG_03__testmultiplegenomes.RAST.CDS.1907, Parageobacillus_toebii_MAG_03__testmultiplegenomes.RAST.CDS.1899, Parageobacillus_toebii_MAG_03__testmultiplegenomes.RAST.CDS.1905, Parageobacillus_toebii_MAG_03__testmultiplegenomes.RAST.CDS.1902, Parageobacillus_toebii_MAG_03__testmultiplegenomes.RAST.CDS.1901, Parageobacillus_toebii_MAG_03__testmultiplegenomes.RAST.CDS.1898, Parageobacillus_toebii_MAG_03__testmultiplegenomes.RAST.CDS.1906, Parageobacillus_toebii_MAG_03__testmultiplegenomes.RAST.CDS.1568, Parageobacillus_toebii_MAG_03__testmultiplegenomes.RAST.CDS.1567, Parageobacillus_toebii_MAG_03__testmultiplegenomes.RAST.CDS.1569, Parageobacillus_toebii_MAG_03__testmultiplegenomes.RAST.CDS.1566